Arginine and proline metabolism in Escherichia coli KTE79
Subsystem of AGORA2 Escherichia coli KTE79, a genome-scale metabolic model of Escherichia coli KTE79, version 2.01. It holds 44 reactions and 64 genes.

1. 1-Pyrroline-4-hydroxy-2-carboxylate aminohydrolase (decyclizing) (1P4H2CBXLAH), EC 3.5.4.22
   1-Pyrroline-4-hydroxy-2-carboxylate + Water + proton <=> 2,5-Dioxopentanoate + Ammonium  (cytosol)
   Genes: A1UU_RS10520

2. 5-deoxyadenosine nuclosidase (5DOAN)
   5-Deoxyadenosine + Water => 5-deoxyribose + Adenine  (cytosol)

3. Trans-aconitate methyltransferase (ACONMT), EC 2.1.1.144
   trans-Aconitate + S-Adenosyl-L-methionine => E-3-carboxy-2-pentenedioate 6-methyl ester + S-Adenosyl-L-homocysteine  (cytosol)
   Genes: WP_001286547.1 or A1UU_RS05200

4. S-Adenosyl-L-methionine:[myelin-basic-protein]-arginine N-omega methyltransferase (MBPAOMT)
   S-Adenosyl-L-methionine + [Myeline basic protein] L-arginine <=> S-Adenosyl-L-homocysteine + proton + [Myeline basic protein] N(omega)-methyl-L-arginine  (cytosol)
   Genes: WP_001589522.1

5. acetylornithine transaminase (ACOTA), EC 2.6.1.11
   N(2)-acetyl-L-ornithine + 2-Oxoglutarate <=> 2-acetamido-5-oxopentanoate + L-glutamate  (cytosol)
   Genes: 1182686.3.1475_7.peg

6. glutamate 5-kinase (GLU5K), EC 2.7.2.11
   ATP + L-glutamate => ADP + L-Glutamate 5-phosphate  (cytosol)
   Genes: 1182686.3.2276.peg

7. Glutamate-5-semialdehyde dehydrogenase, reversible (G5SDr), EC 1.2.1.41
   L-Glutamate 5-phosphate + proton + Nicotinamide adenine dinucleotide phosphate - reduced <=> L-Glutamate 5-semialdehyde + Nicotinamide adenine dinucleotide phosphate + hydrogenphosphate  (cytosol)
   Genes: 1182686.3.2277.peg

8. ornithine transacetylase (ORNTAC), EC 2.3.1.35
   N(2)-acetyl-L-ornithine + L-glutamate <=> N-acetyl-L-glutamate(2-) + Ornithine  (cytosol)
   Genes: 1182686.3.1474_17.peg

9. acetylglutamate kinase (ACGK), EC 2.7.2.8
   N-acetyl-L-glutamate(2-) + ATP => N-acetyl-L-gamma-glutamyl phosphate(3-) + ADP  (cytosol)
   Genes: (WP_024190087.1 or A1UU_RS14940) or (A1UU_RS14940 or WP_024190087.1)

10. L-Arginine:glycine amidinotransferase (ARGAMDTR)
   4-Aminobutanoate + L-arginine <=> 4-Guanidinobutanoate + Ornithine  (cytosol)
   Genes: A1UU_RS08630 or A1UU_RS00690 or A1UU_RS12575 or A1UU_RS15000

11. 4-Guanidinobutanoate amidinohydrolase (4GBTAH)
   4-Guanidinobutanoate + Water <=> 4-Aminobutanoate + Urea  (cytosol)
   Genes: WP_001589781.1 or A1UU_RS10865

12. Adenosylmethionine Decarboxylase (ADMDC), EC 4.1.1.50
   S-Adenosyl-L-methionine + proton => S-Adenosylmethioninamine + Carbon dioxide  (cytosol)
   Genes: A1UU_RS12045

13. allophanate hydrolase (ALPHNH), EC 3.5.1.54
   Allophanate + Water + 3 proton => 2 Carbon dioxide + 2 Ammonium  (cytosol)
   Genes: A1UU_RS09240 and A1UU_RS09235

14. amidase (AMID), EC 3.5.1.4
   4-Guanidinobutanamide + Water => 4-Guanidinobutanoate + Ammonium  (cytosol)
   Genes: A1UU_RS11485

15. amidase (AMID2), EC 3.5.1.4
   Water + 2-Phenylacetamide => Ammonium + phenylacetate  (cytosol)
   Genes: A1UU_RS11485

16. amidase (AMID4), EC 3.5.1.4
   Acetamide + Water => Acetate + Ammonium  (cytosol)
   Genes: A1UU_RS11485

17. amidase (AMID5), EC 3.5.1.4
   Acrylamide + Water => acrylate + Ammonium  (cytosol)
   Genes: A1UU_RS11485

18. arginine decarboxylase (ARGDC), EC 4.1.1.19
   L-arginine + proton => agmatinium(2+) + Carbon dioxide  (cytosol)
   Genes: A1UU_RS14170 or A1UU_RS20435 or (WP_000978644.1 or WP_001295380.1)

19. agmatinase (AGMT), EC 3.5.3.11
   agmatinium(2+) + Water => Putrescine + Urea  (cytosol)
   Genes: A1UU_RS20445 or WP_000105566.1

20. Spermidine:putrescine 4-aminobutyltransferase (PSCNABT)
   Putrescine + Spermidine <=> trimethylenediaminium + Homospermidine  (cytosol)
   Genes: A1UU_RS15045 or WP_000197201.1

21. Putrescine:putrescine 4-aminobutyltransferase (ammonia-forming) (PTRCABT)
   2 Putrescine <=> Homospermidine + Ammonium  (cytosol)
   Genes: WP_000197201.1 or A1UU_RS15045

22. Putrescine Transaminase (PTRCTA), EC 2.6.1.29
   2-Oxoglutarate + Putrescine => 4-Aminobutanal + L-glutamate  (cytosol)
   Genes: A1UU_RS19450 or WP_001309772.1

23. Arginine racemase (ARGR)
   L-arginine <=> D-arginine  (cytosol)
   Genes: A1UU_RS15540 or A1UU_RS01175

24. Arginine succinyltransferase (AST), EC 2.3.1.109
   L-arginine + Succinyl-CoA => Coenzyme A + proton + N2-Succinyl-L-arginine  (cytosol)
   Genes: A1UU_RS04205 or WP_000989429.1

25. Succinylarginine dihydrolase (SADH), EC 2.6.1.69
   2 Water + 2 proton + N2-Succinyl-L-arginine => Carbon dioxide + 2 Ammonium + N2-Succinyl-L-ornithine  (cytosol)
   Genes: A1UU_RS04215 or WP_001000831.1

26. Succinylornithine transaminase (SOTA), EC 2.6.1.81
   2-Oxoglutarate + N2-Succinyl-L-ornithine => L-glutamate + N2-Succinyl-L-glutamate 5-semialdehyde  (cytosol)
   Genes: A1UU_RS04200

27. Succinylglutamic semialdehyde dehydrogenase (SGSAD), EC 1.2.1.71
   Water + Nicotinamide adenine dinucleotide + N2-Succinyl-L-glutamate 5-semialdehyde => 2 proton + Nicotinamide adenine dinucleotide - reduced + N2-Succinyl-L-glutamate  (cytosol)
   Genes: A1UU_RS04210

28. Succinylglutamate desuccinylase (SGDS), EC 3.5.1.96
   Water + N2-Succinyl-L-glutamate => L-glutamate + Succinate  (cytosol)
   Genes: (A1UU_RS04220 or WP_000368515.1) or (A1UU_RS04220 or WP_000368515.1)

29. Carbamate kinase (CBMK)
   ATP + Carbon dioxide + Ammonium => ADP + Carbamoyl phosphate + 2 proton  (cytosol)
   Genes: WP_000855404.1 or WP_001577806.1 or A1UU_RS09980 or A1UU_RS10955

30. N-acetylornithine carbamoyltransferase (ACOCT), EC 2.1.3.9
   N(2)-acetyl-L-ornithine + Carbamoyl phosphate => N-Acetyl-L-citrulline + hydrogenphosphate  (cytosol)
   Genes: A1UU_RS00685 or WP_000098633.1 or WP_001590485.1 or A1UU_RS20455

31. Creatinine iminohydrolase (CRTNIH)
   creatinine + Water + proton <=> N-Methylhydantoin + Ammonium  (cytosol)
   Genes: WP_001176295.1 or A1UU_RS06275

32. L-Erythro-4-Hydroxyglutamate:2-Oxoglutarate Aminotransferase (EHGLAT), EC 2.6.1.1
   2-Oxoglutarate + erythro-4-hydroxy-L-glutamate(1-) => 4-hydroxy-2-oxoglutarate(2-) + L-glutamate  (cytosol)
   Genes: A1UU_RS08115 or WP_000462687.1

33. 2-dehydro-3-deoxy-phosphogluconate aldolase (DDPGA), EC 4.1.2.14
   4-hydroxy-2-oxoglutarate(2-) <=> glyoxylate + Pyruvate  (cytosol)
   Genes: (A1UU_RS03695 and A1UU_RS03695) or A1UU_RS03695

34. gamma-glutamyl-gamma aminobutyric acid dehydrogenase (GGGABADr), EC 1.2.1.-
   gamma-glutamyl-gamma-butyraldehyde + Water + Nicotinamide adenine dinucleotide phosphate <=> gamma-glutamyl-gamma aminobutyric acid + 2 proton + Nicotinamide adenine dinucleotide phosphate - reduced  (cytosol)
   Genes: A1UU_RS06135 or (WP_001289165.1 or WP_000799956.1 or A1UU_RS17825)

35. Gamma-glutamyl-gamma aminobutyric acid dehydrogenase, NAD (GGGABARr), EC 1.2.1.-
   gamma-glutamyl-gamma-butyraldehyde + Water + Nicotinamide adenine dinucleotide <=> gamma-glutamyl-gamma aminobutyric acid + 2 proton + Nicotinamide adenine dinucleotide - reduced  (cytosol)
   Genes: A1UU_RS06135 or (WP_001289165.1 or WP_000799956.1 or A1UU_RS17825)

36. methylthioadenosine nucleosidase (MTAN), EC 3.2.2.16
   5-Methylthioadenosine + Water => 5-Methylthio-D-ribose + Adenine  (cytosol)
   Genes: A1UU_RS11850 and A1UU_RS11850

37. L-ProlineNADP+ 5-oxidoreductase (P5CRyr), EC 1.5.1.2
   Nicotinamide adenine dinucleotide phosphate + L-proline <=> 1-Pyrroline-5-carboxylate + 2 proton + Nicotinamide adenine dinucleotide phosphate - reduced  (cytosol)
   Genes: WP_001328729.1 or A1UU_RS10660

38. L-ProlineNAD+ 5-Oxidoreductase (PRO1x), EC 1.5.1.2, 1.5.99.8
   Nicotinamide adenine dinucleotide + L-proline => 1-Pyrroline-5-carboxylate + 2 proton + Nicotinamide adenine dinucleotide - reduced  (cytosol)
   Genes: A1UU_RS10660 or WP_001328729.1

39. Proline Dehydrogenase (PROD2), EC 1.5.-.-, 1.5.99.8
   Flavin adenine dinucleotide oxidized + L-proline => 1-Pyrroline-5-carboxylate + Flavin adenine dinucleotide reduced + proton  (cytosol)
   Genes: A1UU_RS07765

40. Proline dehydrogenase (trans-4-Hydroxy-L-proline) (PROD3), EC 1.5.99.8
   trans-4-hydroxy-L-proline + Flavin adenine dinucleotide oxidized <=> L-1-Pyrroline-3-hydroxy-5-carboxylate + Flavin adenine dinucleotide reduced + proton  (cytosol)
   Genes: A1UU_RS07765

41. Glutathionylspermidine amidase (GSPMDA), EC 3.5.1.78
   Glutathionylspermidine + Water => Reduced glutathione + Spermidine  (cytosol)
   Genes: A1UU_RS19865

42. Glutathionylspermidine synthetase (GSPMDS), EC 6.3.1.8
   ATP + Reduced glutathione + Spermidine => ADP + Glutathionylspermidine + proton + hydrogenphosphate  (cytosol)
   Genes: A1UU_RS19865

43. Spermidine acetyltransferase (SPMDAT1), EC 2.3.1.57
   Acetyl-CoA + Spermidine => N(1)-acetylspermidinium(2+) + Coenzyme A + proton  (cytosol)
   Genes: A1UU_RS05025 or WP_001138584.1

44. Spermidine acetyltransferase (N8) (SPMDAT2), EC 2.3.1.57, 2.6.1.29
   Acetyl-CoA + Spermidine => Coenzyme A + proton + N(8)-acetylspermidinium(2+)  (cytosol)
   Genes: A1UU_RS05025 or WP_001138584.1